Organism: Pseudomonas putida KT2440
Category: Metabolite Pathway / Metabolic
Propagated by homology from SMP0000905

Description:
The synthesis of amino sugars and nucleotide sugars starts with the phosphorylation of N-Acetylmuramic acid (MurNac) through its transport from the periplasmic space to the cytoplasm. Once in the cytoplasm, MurNac and water undergo a reversible reaction through a N-acetylmuramic acid 6-phosphate etherase, producing a D-lactic acid and N-Acetyl-D-Glucosamine 6-phosphate. This latter compound can also be introduced into the cytoplasm through a phosphorylating PTS permase in the inner membrane that allows for the transport of N-Acetyl-D-glucosamine from the periplasmic space. N-Acetyl-D-Glucosamine 6-phosphate can also be obtained from chitin dependent reactions. Chitin is hydrated through a bifunctional chitinase to produce chitobiose. This in turn gets hydrated by a beta-hexosaminidase to produce N-acetyl-D-glucosamine. The latter undergoes an atp dependent phosphorylation leading to the production of N-Acetyl-D-Glucosamine 6-phosphate. N-Acetyl-D-Glucosamine 6-phosphate is then be deacetylated in order to produce Glucosamine 6-phosphate through a N-acetylglucosamine-6-phosphate deacetylase. This compound can either be isomerized or deaminated into Beta-D-fructofuranose 6-phosphate through a glucosamine-fructose-6-phosphate aminotransferase and a glucosamine-6-phosphate deaminase respectively. Glucosamine 6-phosphate undergoes a reversible reaction to glucosamine 1 phosphate through a phosphoglucosamine mutase. This compound is then acetylated through a bifunctional protein glmU to produce a N-Acetyl glucosamine 1-phosphate. N-Acetyl glucosamine 1-phosphate enters the nucleotide sugar synthesis by reacting with UTP and hydrogen ion through a bifunctional protein glmU releasing pyrophosphate and a Uridine diphosphate-N-acetylglucosamine.This compound can either be isomerized into a UDP-N-acetyl-D-mannosamine or undergo a reaction with phosphoenolpyruvic acid through UDP-N-acetylglucosamine 1-carboxyvinyltransferase releasing a phosphate and a UDP-N-Acetyl-alpha-D-glucosamine-enolpyruvate. UDP-N-acetyl-D-mannosamine undergoes a NAD dependent dehydrogenation through a UDP-N-acetyl-D-mannosamine dehydrogenase, releasing NADH, a hydrogen ion and a UDP-N-Acetyl-alpha-D-mannosaminuronate, This compound is then used in the production of enterobacterial common antigens. UDP-N-Acetyl-alpha-D-glucosamine-enolpyruvate is reduced through a NADPH dependent UDP-N-acetylenolpyruvoylglucosamine reductase, releasing a NADP and a UDP-N-acetyl-alpha-D-muramate. The latter is also involved in the D-glutamine and D-glutamate metabolism.

Pathway: Amino Sugar and Nucleotide Sugar Metabolism I (SMP0427456)